Phenylpropanoid biosynthesis in Sorghum bicolor
Subsystem of Sorghum_bicolor_SEED_model (dengxiao01/model_contorl), a genome-scale metabolic model of Sorghum bicolor. It holds 32 reactions and 28 genes.
The model file names no subsystems; reactions are grouped by the subsystem or pathway that their identifiers have in BiGG, VMH, KEGG or MetaCyc, so a group may be only a fragment of its pathway.

1. 4 Hydroxycinnamyl aldehyde NADP plus oxidoreductase CoA hydroxycinnamoylating (rxn01181_c0), EC 1.2.1.44
   NADPH + H+ + 4-Coumaroyl-CoA <-> NADP + CoA + p-Coumaraldehyde  (cytosol_0)
   Genes: Sobic.002G146000.1 or Sobic.007G141200.1 or Sobic.004G065600.1 or Sobic.010G066000.1

2. 4-Coumaryl alcohol:NADP+ oxidoreductase (rxn02814_c0), EC 1.1.1.195
   NADPH + H+ + p-Coumaraldehyde <-> NADP + p-Coumaryl alcohol  (cytosol_0)
   Genes: Sobic.010G072100.1 or Sobic.010G071800.1 or Sobic.010G072000.1 or Sobic.006G014700.1 or Sobic.004G071000.1 or Sobic.002G195600.1 or Sobic.002G195400.1 or Sobic.007G076000.1 or Sobic.010G071900.1 or Sobic.008G109800.1 or Sobic.006G211900.1

3. Caffeate CoA ligase AMP forming (rxn01427_c0), EC 6.2.1.12
   ATP + CoA + Caffeate -> PPi + AMP + H+ + Caffeoyl-CoA  (cytosol_0)
   Genes: Sobic.010G214900.1 or Sobic.007G145600.1 or Sobic.004G272700.1 or Sobic.007G089900.1 or Sobic.004G062500.1

4. Caffeoyl CoA quinate O 3 4 dihydroxycinnamoyltransferase (rxn01429_c0), EC 2.3.1.133, 2.3.1.99, 3.1.2.-
   Quinate + Caffeoyl-CoA -> CoA + Chlorogenate  (cytosol_0)
   Genes: Sobic.004G212300.1 or Sobic.006G136800.1

5. RXN-2621 (rxn23803_c0), EC 3.1.2.-
   Caffeoyl-CoA + Shikimate -> CoA + (3R,4R,5R)-5-{[(2E)-3-(3,4-dihydroxyphenyl)prop-2-enoyl]oxy}-3,4-dihydroxycyclohex-1-ene-1-carboxylate  (cytosol_0)
   Genes: Sobic.004G212300.1 or Sobic.006G136800.1

6. trans-Cinnamate:CoA ligase (AMP-forming) (rxn01613_c0), EC 6.2.1.-, 6.2.1.12
   ATP + CoA + (E)-Cinnamate -> PPi + AMP + H+ + Cinnamoyl-CoA  (cytosol_0)
   Genes: unknown gene

7. 4-Coumaroyl-CoA:shikimate O-(hydroxycinnamoyl)transferase (rxn01743_c0), EC 2.3.1.133
   4-Coumaroyl-CoA + Shikimate -> CoA + 4-Coumaroylshikimate  (cytosol_0)
   Genes: Sobic.004G212300.1 or Sobic.006G136800.1

8. RXN-2581 (rxn23801_c0), EC 1.14.13.36
   NADPH + O2 + H+ + 4-Coumaroylshikimate -> H2O + NADP + (3R,4R,5R)-5-{[(2E)-3-(3,4-dihydroxyphenyl)prop-2-enoyl]oxy}-3,4-dihydroxycyclohex-1-ene-1-carboxylate  (cytosol_0)
   Genes: Sobic.009G181800.1 or Sobic.003G327800.1

9. coniferyl alcohol:NADP+ oxidoreductase (rxn01887_w0), EC 1.1.1.194, 1.1.1.195
   NADP + Coniferol <-> NADPH + H+ + Ferulaldehyde  (cell_Wall_0)
   Genes: Sobic.010G072100.1 or Sobic.010G071800.1 or Sobic.010G072000.1 or Sobic.006G014700.1 or Sobic.004G071000.1 or Sobic.002G195600.1 or Sobic.002G195400.1 or Sobic.007G076000.1 or Sobic.010G071900.1 or Sobic.008G109800.1 or Sobic.006G211900.1

10. S Adenosyl L methionine 3 4 dihydroxy trans cinnamate 3 O methyltransferase (rxn02414_c0), EC 2.1.1.68
   S-Adenosyl-L-methionine + Caffeate <-> S-Adenosyl-homocysteine + H+ + Ferulate  (cytosol_0)
   Genes: unknown gene

11. S Adenosyl L methionine 3 4 dihydroxy trans cinnamate 3 O methyltransferase (rxn01712_c0), EC 2.1.1.68
   S-Adenosyl-L-methionine + 5-Hydroxyferulate <-> S-Adenosyl-homocysteine + H+ + Sinapate  (cytosol_0)
   Genes: unknown gene

12. S adenosyl L methionine 3 4 dihydroxy trans cinnamate 3 O methyltransferase (rxn04430_c0), EC 2.1.1.68
   S-Adenosyl-L-methionine + 5-Hydroxyconiferaldehyde <-> S-Adenosyl-homocysteine + H+ + Sinapaldehyde  (cytosol_0)
   Genes: unknown gene

13. Sinapyl alcohol:NADP+ oxidoreductase (rxn02758_c0), EC 1.1.1.195
   NADPH + H+ + Sinapaldehyde <-> NADP + Sinapyl alcohol  (cytosol_0)
   Genes: Sobic.010G072100.1 or Sobic.010G071800.1 or Sobic.010G072000.1 or Sobic.006G014700.1 or Sobic.004G071000.1 or Sobic.002G195600.1 or Sobic.002G195400.1 or Sobic.007G076000.1 or Sobic.010G071900.1 or Sobic.008G109800.1 or Sobic.006G211900.1

14. UDPglucose:coniferyl-alcohol 4'-beta-D-glucosyltransferase (rxn02575_c0), EC 2.4.1.111
   UDP-glucose + Sinapyl alcohol <-> UDP + Syringin  (cytosol_0)
   Genes: unknown gene

15. sinapoyl aldehyde:NADP oxidoreductase (rxn05143_c0), EC 1.2.1.68
   H2O + NADP + Sinapaldehyde <-> NADPH + 2 H+ + Sinapate  (cytosol_0)
   Genes: Sobic.010G178300.1 or Sobic.003G203500.1 or Sobic.003G203600.1

16. Ferulate:CoA ligase (AMP-forming) (rxn01571_c0), EC 6.2.1.12, 6.2.1.34
   ATP + CoA + Ferulate -> PPi + AMP + H+ + Feruloyl-CoA  (cytosol_0)
   Genes: Sobic.010G214900.1 or Sobic.007G145600.1 or Sobic.004G272700.1 or Sobic.007G089900.1 or Sobic.004G062500.1

17. Coniferyl aldehyde NADP plus oxidoreductase CoA feruloylating (rxn01570_c0), EC 1.2.1.44
   NADP + CoA + Ferulaldehyde <-> NADPH + H+ + Feruloyl-CoA  (cytosol_0)
   Genes: Sobic.002G146000.1 or Sobic.007G141200.1 or Sobic.004G065600.1 or Sobic.010G066000.1

18. rxn02554 (rxn02554_c0), EC 1.14.13.-
   NADPH + O2 + H+ + Ferulate -> H2O + NADP + 5-Hydroxyferulate  (cytosol_0)
   Genes: Sobic.001G196300.1

19. Coniferyl aldehyde:NAD oxidoreductase (rxn03970_c0), EC 1.2.1.68
   H2O + NAD + Ferulaldehyde <-> NADH + 2 H+ + Ferulate  (cytosol_0)
   Genes: Sobic.010G178300.1 or Sobic.003G203500.1 or Sobic.003G203600.1

20. Coniferyl aldehyde:NADP oxidoreductase (rxn03971_c0), EC 1.2.1.68
   H2O + NADP + Ferulaldehyde <-> NADPH + 2 H+ + Ferulate  (cytosol_0)
   Genes: Sobic.010G178300.1 or Sobic.003G203500.1 or Sobic.003G203600.1

21. rxn02554 (rxn02554_r0), EC 1.14.13.-
   NADPH + O2 + H+ + Ferulate -> H2O + NADP + 5-Hydroxyferulate  (endoplasmic_Reticulum_0)
   Genes: Sobic.001G196300.1

22. Sinapyl alcohol:NADP+ oxidoreductase (rxn02758_w0), EC 1.1.1.195
   NADPH + H+ + Sinapaldehyde <-> NADP + Sinapyl alcohol  (cell_Wall_0)
   Genes: Sobic.010G072100.1 or Sobic.010G071800.1 or Sobic.010G072000.1 or Sobic.006G014700.1 or Sobic.004G071000.1 or Sobic.002G195600.1 or Sobic.002G195400.1 or Sobic.007G076000.1 or Sobic.010G071900.1 or Sobic.008G109800.1 or Sobic.006G211900.1

23. 4-Coumaryl alcohol:NADP+ oxidoreductase (rxn02814_w0), EC 1.1.1.195
   NADPH + H+ + p-Coumaraldehyde <-> NADP + p-Coumaryl alcohol  (cell_Wall_0)
   Genes: Sobic.010G072100.1 or Sobic.010G071800.1 or Sobic.010G072000.1 or Sobic.006G014700.1 or Sobic.004G071000.1 or Sobic.002G195600.1 or Sobic.002G195400.1 or Sobic.007G076000.1 or Sobic.010G071900.1 or Sobic.008G109800.1 or Sobic.006G211900.1

24. trans 5 O 4 coumaroyl D quinate NADPH oxygen oxidoreductase 3 hydorxylating r0 (rxn03016_r0), EC 1.14.13.36
   NADPH + O2 + H+ + p-Coumaroyl quinic acid -> H2O + NADP + Chlorogenate  (endoplasmic_Reticulum_0)
   Genes: Sobic.009G181800.1 or Sobic.003G327800.1

25. rxn04426 (rxn04426_r0), EC 1.14.13.-
   NADPH + O2 + H+ + Ferulaldehyde -> H2O + NADP + 5-Hydroxyconiferaldehyde  (endoplasmic_Reticulum_0)
   Genes: Sobic.001G196300.1

26. p-coumaroyl-CoA:quinate hydroxycinnamoyltransferase (rxn05136_c0), EC 2.3.1.133
   4-Coumaroyl-CoA + Quinate -> CoA + p-Coumaroyl quinic acid  (cytosol_0)
   Genes: Sobic.004G212300.1 or Sobic.006G136800.1

27. trans 5 O 4 coumaroyl D quinate NADPH oxygen oxidoreductase 3 hydorxylating (rxn03016_c0), EC 1.14.13.36
   NADPH + O2 + H+ + p-Coumaroyl quinic acid -> H2O + NADP + Chlorogenate  (cytosol_0)
   Genes: Sobic.009G181800.1 or Sobic.003G327800.1

28. RXN-2581 (rxn23801_r0), EC 1.14.13.36
   NADPH + O2 + H+ + 4-Coumaroylshikimate -> H2O + NADP + (3R,4R,5R)-5-{[(2E)-3-(3,4-dihydroxyphenyl)prop-2-enoyl]oxy}-3,4-dihydroxycyclohex-1-ene-1-carboxylate  (endoplasmic_Reticulum_0)
   Genes: Sobic.009G181800.1 or Sobic.003G327800.1

29. coniferyl alcohol:NADP+ oxidoreductase (rxn01887_c0), EC 1.1.1.194, 1.1.1.195
   NADP + Coniferol <-> NADPH + H+ + Ferulaldehyde  (cytosol_0)
   Genes: Sobic.010G072100.1 or Sobic.010G071800.1 or Sobic.010G072000.1 or Sobic.006G014700.1 or Sobic.004G071000.1 or Sobic.002G195600.1 or Sobic.002G195400.1 or Sobic.007G076000.1 or Sobic.010G071900.1 or Sobic.008G109800.1 or Sobic.006G211900.1

30. rxn04426 (rxn04426_c0), EC 1.14.13.-
   NADPH + O2 + H+ + Ferulaldehyde -> H2O + NADP + 5-Hydroxyconiferaldehyde  (cytosol_0)
   Genes: Sobic.001G196300.1

31. UDPglucose:coniferyl-alcohol 4'-beta-D-glucosyltransferase (rxn01888_c0), EC 2.4.1.111
   UDP-glucose + Coniferol <-> UDP + Coniferin  (cytosol_0)
   Genes: unknown gene

32. Coniferin beta D glucosidase (rxn15348_c0), EC 3.2.1.126
   H2O + Coniferin -> beta-D-Glucose + Coniferol  (cytosol_0)
   Genes: unknown gene